One subsystem of Path2Models BMID000000142636, a genome-scale metabolic model of Corynebacterium pseudotuberculosis 258: 4 reactions and 2 genes.
The model assigns no subsystems; reactions are grouped by the KEGG pathway of their KEGG reaction, so a group may be only a fragment of its pathway. Arrows are two-way because the pipeline did not curate directions.

reaction | equation | compartment | EC | gene rule | PMID
protein N6-(octanoyl)lysine:sulfur sulfurtransferase | 2 5'-deoxyadenosine + 2 L-methionine zwitterion + a [lipoyl-carrier protein] N6-lipoyl-L-lysine ⇌ 2 S-adenosyl-L-methionine + Protein N6-(octanoyl)lysine + 2 a sulfur acceptor | intracellular | 2.8.1.8 | Cp258_1467 | -
octanoyl-[acp]:protein N6-octanoyltransferase | apoprotein + octanoyl-[acyl-carrier protein] ⇌ Protein N6-(octanoyl)lysine + holo-[acyl-carrier protein] | intracellular | 2.3.1.181 | Cp258_1466 | -
lipoyl-[acp]:protein N6-lipoyltransferase | holo-[acyl-carrier protein] + a [lipoyl-carrier protein] N6-lipoyl-L-lysine ⇌ Lipoyl-[acp] + apoprotein | intracellular | 2.3.1.181 | Cp258_1466 | -
octanoyl-[acp]:sulfur sulfurtransferase | 2 5'-deoxyadenosine + 2 L-methionine zwitterion + Lipoyl-[acp] ⇌ 2 S-adenosyl-L-methionine + 2 a sulfur acceptor + octanoyl-[acyl-carrier protein] | intracellular | 2.8.1.8 | Cp258_1467 | -

Subsystem: Lipoic acid metabolism